Clostridium_innocuum_HFG2 (aitorres2/Analysis-of-Metabolic-Interactions-in-a-Synthetic-Consortium-Including-Butyrogenic-Gut-Microbes): plasmalogen biosynthesis I (aerobic)
Organism: [Clostridium] innocuum
6 reactions and 1 gene.

1. CTP:choline-phosphate cytidylyltransferase, EC 2.7.7.15
   CTP + Phosphocholine <-> PPi + CDPcholine  (cytosol)
   Genes: contig_9_81063_80227

2. CDP-choline:1,2-diacyl-sn-glycerol cholinephosphotransferase, EC 2.7.8.2, 2.7.8.16
   CDPcholine + 1,2-Diacyl-sn-glycerol -> H+ + CMP + Lecithin  (cytosol)

3. CDP-choline:1-alkyl-2-acetylglycerol cholinephosphotransferase, EC 2.7.8.2, 2.7.8.16
   CDPcholine + 1-Alkyl-2-acetyl-sn-glycerol <-> H+ + CMP + 2-Acetyl-1-alkyl-sn-glycero-3-phosphocholine  (cytosol)

4. rxn07266, EC 2.7.8.2, 2.7.8.16
   CDPcholine + 1-Alkyl-2-acylglycerol <-> H+ + CMP + 1-Radyl-2-acyl-sn-glycero-3-phosphocholine  (cytosol)

5. CTP:choline-phosphate cytidylyltransferase, EC 2.7.7.15
   CTP + 2-Trimethylaminoethylphosphonate <-> PPi + CMP-2-trimethylaminoethylphosphonate  (cytosol)
   Genes: contig_9_81063_80227

6. CMP-N-trimethyl-2-aminoethylphosphonate:1,2-diacylglycerol cholinephosphotransferase, EC 2.7.8.2, 2.7.8.16
   CMP-2-trimethylaminoethylphosphonate + 1,2-Diacyl-sn-glycerol <-> H+ + CMP + Diacylglyceryl-2-trimethylaminoethylphosphonate  (cytosol)